One subsystem of AGORA2 Moraxella catarrhalis O35E, a genome-scale metabolic model of Moraxella catarrhalis O35E, version 2.01: 12 reactions and 10 genes.
Reactions are grouped by the subsystem they have in other AGORA2 strains.

- apoprotein + CoA -> acyl carrier protein + H+ + adenosine 3,5-bismonophosphate(4-) in the cytoplasm. acyl-carrier protein synthase (EC 2.7.8.7), no gene assigned.
- ATP + pantetheine <-> ADP + H+ + Pantetheine 4-phosphate in the cytoplasm. ATP:Pantothenate 4-Phosphotransferase (EC 2.7.1.33), encoded by 857571.5.268_9.peg.
- ATP + H+ + Pantetheine 4-phosphate -> Dephospho-CoA + Diphosphate in the cytoplasm. Phosphopantetheine Adenylyltransferase (Ec 2.7.7.3), encoded by 857571.5.1638_15.peg.
- ATP + Dephospho-CoA -> ADP + CoA + H+ in the cytoplasm. Dephospho Coenzyme A Kinase (EC 2.7.1.24), encoded by 857571.5.107_12.peg.
- 2-Dehydropantoate <-> 3-methyl-2-oxobutanoate + formaldehyde in the cytoplasm. 2 dehydropantoate formaldehyde lyase 3 methyl 2 oxobutanoate forming, encoded by EA1_RS02820.
- 3-methyl-2-oxobutanoate + H2O + 5,10-Methylenetetrahydrofolate -> 2-Dehydropantoate + 5,6,7,8-Tetrahydrofolate in the cytoplasm. 3-methyl-2-oxobutanoate hydroxymethyltransferase (EC 2.1.2.11), encoded by 857571.5.1755.peg.
- 2-Dehydropantoate + H+ + NADPH <-> NADP+ + (R)-Pantoate in the cytoplasm. 2 dehydropantoate 2 reductase (EC 1.1.1.169), encoded by EA1_RS06775 or ilvC [WP_003656936.1].
- beta-alanine + ATP + (R)-Pantoate -> AMP + H+ + (R)-Pantothenate + Diphosphate in the cytoplasm. pantothenate synthase (EC 6.3.2.1), encoded by 857571.5.1754.peg.
- ATP + (R)-Pantothenate -> D-4-Phosphopantothenate + ADP + H+ in the cytoplasm. Pantothenate Kinase (EC 2.7.1.33), encoded by 857571.5.268_9.peg.
- D-4-Phosphopantothenate + ATP + L-cysteine -> N-((R)-4-Phosphopantothenoyl)-L-cysteine + AMP + H+ + Diphosphate in the cytoplasm. Phosphopantothenate-Cysteine Ligase (EC 6.3.2.-, 6.3.2.5), encoded by EA1_RS06170.
- N-((R)-4-Phosphopantothenoyl)-L-cysteine + H+ -> CO2 + Pantetheine 4-phosphate in the cytoplasm. Phosphopantothenoylcysteine Decarboxylase (EC 4.1.1.36), encoded by 857571.5.1358.peg.
- D-4-Phosphopantothenate + CTP + L-cysteine -> N-((R)-4-Phosphopantothenoyl)-L-cysteine + CMP + H+ + Diphosphate in the cytoplasm. (R)-4-Phosphopantothenate:L-Cysteine Ligase Ec:6.3.2.5, encoded by 857571.5.1358.peg.

Subsystem: CoA synthesis